Arginine and proline metabolism in an organism or community that the file does not name
Subsystem of YT_bin_29_pep (JianfengLiu1/Biohydrogen_GEMs_iMeta), a genome-scale metabolic model of an organism or community that the file does not name. It holds 8 reactions and 4 genes.
The model file names no subsystems; reactions are grouped by the subsystem or pathway that their identifiers have in BiGG, VMH, KEGG or MetaCyc, so a group may be only a fragment of its pathway.

1. L hydroxyproline reductase  NADP (HPROb), EC 1.5.1.12, 1.5.1.2
   L 1 Pyrroline 3 hydroxy 5 carboxylate + 2 H+ + NADPH <-> Trans 4 Hydroxy L proline + NADP+  (cytosol)

2. Ornithine carbamoyltransferase (OCBT), EC 2.1.3.3
   Carbamoyl phosphate + Ornithine <-> L-Citrulline + H+ + Phosphate  (cytosol)
   Genes: YT_bin_29_GM000798 or YT_bin_29_GM001268

3. Ornithine transaminase (ORNTA), EC 2.6.1.13
   2-Oxoglutarate + Ornithine <-> L-Glutamate 5-semialdehyde + L-Glutamate  (cytosol)
   Genes: YT_bin_29_GM001267

4. L-glutamate 5-semialdehyde dehydratase (spontaneous) (G5SADs)
   L-Glutamate 5-semialdehyde -> 1-Pyrroline-5-carboxylate + H2O + H+  (cytosol)
   Genes: none (spontaneous)

5. 1-pyrroline-5-carboxylate dehydrogenase (P5CD), EC 1.2.1.88, 1.5.1.12
   1-Pyrroline-5-carboxylate + 2 H2O + NAD+ -> L-Glutamate + H+ + NADH  (cytosol)
   Genes: YT_bin_29_GM000880

6. L-1-pyrroline-3-hydroxy-5-carboxylate dehydrogenase (PHCD), EC 1.2.1.88, 1.5.1.12
   L 1 Pyrroline 3 hydroxy 5 carboxylate + 2 H2O + NAD+ -> L erythro 4 Hydroxyglutamate + H+ + NADH  (cytosol)
   Genes: YT_bin_29_GM000880

7. L erythro 4 Hydroxyglutamate2 oxoglutarate aminotransferase (EHGLAT), EC 2.6.1.23
   2-Oxoglutarate + L erythro 4 Hydroxyglutamate -> 4 Hydroxy 2 oxoglutarate + L-Glutamate  (cytosol)

8. Proline dehydrogenase (PROD2), EC 1.5.-.-, 1.5.99.8
   FAD + L-Proline -> 1-Pyrroline-5-carboxylate + FADH2 + H+  (cytosol)
   Genes: YT_bin_29_GM000880

Genes: YT_bin_29_GM000798, YT_bin_29_GM001268, YT_bin_29_GM001267, YT_bin_29_GM000880